One subsystem of GCF_009874095.1 (pascalaldo/bigg_models_data), a genome-scale metabolic model of an organism or community that the file does not name: 4 reactions and 3 genes.
The model file names no subsystems; reactions are grouped by the subsystem or pathway that their identifiers have in BiGG, VMH, KEGG or MetaCyc, so a group may be only a fragment of its pathway.

- 2,3-Dihydrodipicolinate + H+ + Nicotinamide adenine dinucleotide - reduced → Nicotinamide adenine dinucleotide + 2,3,4,5-Tetrahydrodipicolinate in the cytosol. Dihydrodipicolinate reductase (NADH) reversible (EC 1.3.1.26), encoded by CLOINNGCF_009874095_00610.
- Acetyl-CoA + H2O + 2,3,4,5-Tetrahydrodipicolinate ⇌ Coenzyme A + N-Acetyl-L-2-amino-6-oxopimelate in the cytosol. L-2,3,4,5-tetrahydrodipicolinate N2-acetyltransferase (EC 2.3.1.-, 2.3.1.89), encoded by CLOINNGCF_009874095_00605.
- L-Glutamate + N-Acetyl-L-2-amino-6-oxopimelate ⇌ 2-Oxoglutarate + N6-Acetyl-LL-2,6-diaminoheptanedioate in the cytosol. E N-acetyl-L,L-diaminopimelate aminotransferase (EC 2.6.1.-), no gene assigned.
- H2O + N6-Acetyl-LL-2,6-diaminoheptanedioate ⇌ LL-2,6-Diaminoheptanedioate + Acetate in the cytosol. N-acetyl-L,L-diaminopimelate deacetylase (EC 3.5.1.47), encoded by CLOINNGCF_009874095_00635.

Subsystem: Lysine biosynthesis